One subsystem of PSTv2 (gregmedlock/psy_recon), a genome-scale metabolic model of an organism or community that the file does not name: 5 reactions and 6 genes.

1. 1-hexadec-7-enoyl-sn-glycerol 3-phosphate O-acyltransferase (n-C16:1), EC 2.3.1.51
   Hexadecenoyl-ACP + 1-hexadec-9-enoyl-sn-glycerol 3-phosphate => ACP + 1,2-dihexadec-9-enoyl-sn-glycerol 3-phosphate  (cytosol)
   Genes: PSPTO_0187 or PSPTO_4354

2. anteisoheptadecanoyl-Diacylglycerol kinase, EC 2.7.1.107
   1,2-Dianteisoheptadecanoyl-sn-glycerol + ATP <=> ADP + 1,2-dianteisoheptadecanoyl-sn-glycerol 3-phosphate  (cytosol)
   Genes: PSPTO_4026

3. anteisoheptadecanoyl-phosphatidate cytidylyltransferase, EC 2.7.7.41
   1,2-dianteisoheptadecanoyl-sn-glycerol 3-phosphate + CTP <=> CDP-1,2-dianteisoheptadecanoylglycerol + PPi  (cytosol)
   Genes: PSPTO_1539

4. anteisoheptadecanoyl-CDPdiacylglycerol-serine O-phosphatidyltransferase, EC 2.7.8.8
   CDP-1,2-dianteisoheptadecanoylglycerol + L-Serine => Dianteisoheptadecanoylphosphatidylserine + H+ + CMP  (cytosol)
   Genes: PSPTO_0984

5. anteisoheptadecanoyl-glycerol-3-phosphate O-acyltransferase, EC 2.3.1.15
   fa12coa + Glycerol-3-phosphate => 1-anteisoheptadecanoyl-sn-glycerol 3-phosphate + CoA  (cytosol)
   Genes: PSPTO_1520

Genes: PSPTO_0187, PSPTO_4354, PSPTO_1539, PSPTO_4026, PSPTO_1520, PSPTO_0984

Subsystem: Glycerolipid metabolism